Nitrogen metabolism in Escherichia coli O111 H11 str CVM9534
Subsystem of AGORA2 Escherichia coli O111 H11 str CVM9534, a genome-scale metabolic model of Escherichia coli O111 H11 str CVM9534, version 2.01. It holds 6 reactions and 3 genes.

1. carbamate hydro-lyase, EC 4.2.1.104
   Cyanate + H2O => Carbamate  (cytosol)
   Genes: BE43_RS03165

2. carbamate hydro-lyase, EC 4.2.1.104
   Carbamate + 2 H+ <=> CO2 + Ammonium  (cytosol)
   Genes: BE43_RS03165

3. Cyanate C-N-lyase
   Cyanate + H+ + Bicarbonate <=> Carbamate + CO2  (cytosol)
   Genes: BE43_RS03165

4. nitric oxide dioxygenase, EC 1.14.12.17
   NADH + 2 Nitric oxide + 2 O2 => H+ + NAD+ + 2 Nitrate  (cytosol)
   Genes: 1165946.3.4490_87.peg

5. nitric oxide dioxygenase, EC 1.14.12.17
   NADPH + 2 Nitric oxide + 2 O2 => H+ + NADP+ + 2 Nitrate  (cytosol)
   Genes: 1165946.3.4490_87.peg

6. Ureidoglycolate hydrolase, EC 3.5.3.19
   H2O + 2 H+ + (-)-Ureidoglycolate => CO2 + glyoxylate + 2 Ammonium  (cytosol)
   Genes: BE43_RS05450

Genes: BE43_RS03165, 1165946.3.4490_87.peg, BE43_RS05450